Beta-alanine metabolism in Escherichia coli EC1865
Subsystem of AGORA2 Escherichia coli EC1865, a genome-scale metabolic model of Escherichia coli EC1865, version 2.01. It holds 8 reactions and 19 genes.

reaction | equation | compartment | EC | gene rule | PMID
Aminobutyraldehyde Dehydrogenase | 4-Aminobutanal + H2O + NAD+ → 4-Aminobutanoate + 2 H+ + NADH | cytosol | 1.2.1.-, 1.2.1.19, 1.2.1.3 | (WP_000183978.1 or WP_000115913.1 or WP_000153502.1 or WP_001075711.1) or BD95_RS11860 or (WP_000799956.1 or WP_001289165.1 or BD95_RS24375) or BD95_RS11720 | -
4-Aminobutyraldehyde:nad[c]+ oxidoreductase | 4-Aminobutanal + H2O + NADP+ ⇌ 4-Aminobutanoate + 2 H+ + NADPH | cytosol | 1.2.1.3 | WP_000183978.1 or WP_000115913.1 or WP_000153502.1 or WP_001075711.1 | -
Aspartate 1-Decarboxylase | L-aspartate + H+ → beta-alanine + CO2 | cytosol | 4.1.1.11, 4.1.1.15 | 1005550.3.388.peg | -
beta-Alanyl-N(pai)-methyl-L-histidine hydrolase | Anserine + H2O ⇌ 3-Methylhistidine + beta-alanine | cytosol | - | WP_000444561.1 | -
N-(D-1-carboxyethyl)-beta-alanine:NAD+ oxidoreductase(beta-alanine-forming) | beta-Alanopine + H2O + NAD+ ⇌ beta-alanine + H+ + NADH + Pyruvate | cytosol | - | BD95_RS02140 or BD95_RS00870 or WP_000624375.1 | -
N-Acetyl-beta-alanine amidohydrolase | H2O + N-Acetyl-beta-alanine ⇌ Acetate + beta-alanine | cytosol | - | WP_001324786.1 or BD95_RS05550 or WP_000271153.1 | -
beta-Alanyl-CoA cmmonia-lyase | beta-Alanyl-CoA ⇌ H+ + Ammonium + acryloyl-CoA(4-) | cytosol | - | BD95_RS27325 or WP_001230069.1 | -
Beta-Aminopropion Aldehyde:NAD+ Oxidoreductase | beta-Aminopropion aldehyde + H2O + NAD+ → beta-alanine + 2 H+ + NADH | cytosol | - | (WP_001075711.1 or WP_000153502.1 or WP_000115913.1 or WP_000183978.1) or BD95_RS11720 | -